BV (cumbof/muODE): 4-nitrophenol degradation I
Organism: an organism or community that the file does not name
4 reactions and 1 gene.

1. 4-Hydroxymuconic-semialdehyde:NAD+ oxidoreductase, EC 1.2.1.61
   H2O + NAD + 4-Hydroxymuconic semialdehyde => 2 H+ + NADH + Maleylacetate  (cytosol)
   Genes: CP000139_1_1821
   KEGG R05236; MetaNetX MNXR109412

2. 3-oxoadipate:NAD+ oxidoreductase, EC 1.3.1.32
   H+ + NADH + Maleylacetate => NAD + 3-Oxoadipate  (cytosol)
   Genes: CP000139_1_1821
   KEGG R02988; MetaNetX MNXR107871

3. 3-oxoadipate:NADP+ oxidoreductase, EC 1.3.1.32
   H+ + NADPH + Maleylacetate => NADP + 3-Oxoadipate  (cytosol)
   Genes: CP000139_1_1821
   KEGG R02989; MetaNetX MNXR107872

4. maleylacetate reductase, EC 1.3.1.32
   H+ + NADH + 5-Methylmaleylacetate => NAD + 2-Methyl-3-oxoadipate  (cytosol)
   Genes: CP000139_1_1821